One subsystem of AGORA2 Streptococcus agalactiae GB00955, a genome-scale metabolic model of Streptococcus agalactiae GB00955, version 2.01: 8 reactions and 6 genes.

- 2-trans,6-trans,10-trans-geranylgeranyl diphosphate(3-) + Isopentenyl diphosphate -> all-trans-Pentaprenyl diphosphate + Diphosphate in the cytosol. geranylgeranyltranstransferase (EC 2.5.1.81), encoded by SAG0369_RS114675.
- Isopentenyl diphosphate + all-trans-Pentaprenyl diphosphate -> all-trans-Hexaprenyl diphosphate + Diphosphate in the cytosol. trans-pentaprenyltranstransferase (EC 2.5.1.90), encoded by SAG0369_RS114675.
- all-trans-Hexaprenyl diphosphate + Isopentenyl diphosphate -> all-trans-Heptaprenyl diphosphate + Diphosphate in the cytosol. trans-hexaprenyltranstransferase (EC 2.5.1.30), encoded by unknown gene and SAG0369_RS114675.
- all-trans-Heptaprenyl diphosphate + Isopentenyl diphosphate -> all-trans-Octaprenyl diphosphate + Diphosphate in the cytosol. all-trans-Heptaprenyltransferase (EC 2.5.1.90), no gene assigned.
- Dimethylallyl diphosphate + Leachianone G <-> Diphosphate + Sophoraflavanone G in the cytosol. dimethylallyl-diphosphate:leachianone-G 2-dimethylallyltransferase, encoded by SAG0369_RS113565.
- 2-C-methyl-D-erythritol 4-phosphate + CTP + H+ -> 4-(cytidine 5-diphospho)-2-C-methyl-D-erythritol + Diphosphate in the cytosol. 2-C-methyl-D-erythritol 4-phosphate cytidylyltransferase (EC 2.7.7.60), encoded by SAG0369_RS118675 or WP_001868335.1.
- 4-(cytidine 5-diphospho)-2-C-methyl-D-erythritol + ATP -> 2-phospho-4-(cytidine 5-diphospho)-2-C-methyl-D-erythritol + ADP + H+ in the cytosol. 4-(cytidine 5-diphospho)-2-C-methyl-D-erythritol kinase (EC 2.7.1.148), encoded by SAG0369_RS113035.
- H2O + O2 + Prenyl-L-cysteine -> L-cysteine + Hydrogen peroxide + Prenal in the cytosol. S-prenyl-L-cysteine:oxygen oxidoreductase, encoded by WP_000438899.1.

Genes: SAG0369_RS113035, SAG0369_RS114675, SAG0369_RS113565, SAG0369_RS118675, WP_001868335.1, WP_000438899.1

Subsystem: Terpenoid backbone biosynthesis